# Cardiolipin Biosynthesis CL(a-13:0/a-15:0/a-15:0/i-15:0) (SMP0044012, PW044916)

Organism: Homo sapiens
Category: Disease

## Summary
Cardiolipin (CL) is an important component of the inner mitochondrial membrane where it constitutes about 20% of the total lipid composition. It is essential for the optimal function of numerous enzymes that are involved in mitochondrial energy metabolism. (Wikipedia) Cardiolipin biosynthesis occurs mainly in the mitochondria, but there also exists an alternative synthesis route for CDP-diacylglycerol that takes place in the endoplasmic reticulum. This second route may supplement this pathway. All membrane-localized enzymes are coloured dark green in the image. First, dihydroxyacetone phosphate (or glycerone phosphate) from glycolysis is used by the cytosolic enzyme glycerol-3-phosphate dehydrogenase [NAD(+)] to synthesize sn-glycerol 3-phosphate. Second, the mitochondrial outer membrane enzyme glycerol-3-phosphate acyltransferase esterifies an acyl-group to the sn-1 position of sn-glycerol 3-phosphate to form 1-acyl-sn-glycerol 3-phosphate (lysophosphatidic acid or LPA). Third, the enzyme 1-acyl-sn-glycerol-3-phosphate acyltransferase converts LPA into phosphatidic acid (PA or 1,2-diacyl-sn-glycerol 3-phosphate) by esterifying an acyl-group to the sn-2 position of the glycerol backbone. PA is then transferred to the inner mitochondrial membrane to continue cardiolipin synthesis. Fourth, magnesium-dependent phosphatidate cytidylyltransferase catalyzes the conversion of PA into CDP-diacylglycerol. Fifth, CDP-diacylglycerol--glycerol-3-phosphate 3-phosphatidyltransferase synthesizes phosphatidylglycerophosphate (PGP). Sixth, phosphatidylglycerophosphatase and protein-tyrosine phosphatase dephosphorylates PGP to form phosphatidylglycerol (PG). Last, cardiolipin synthase catalyzes the synthesis of cardiolipin by transferring a phosphatidyl group from a second CDP-diacylglycerol to PG. It requires a divalent metal cation cofactor. Newly synthesized cardiolipins undergo remodeling, a process carried out by the enzyme tafazzin. A mutated tafazzin gene disrupts this post-synthetic remodeling and causes Barth syndrome (BTHS), an X-linked human disease (PMID: 16973164). BTHS patients seem to lack acyl specificity and consequently, many potential cardiolipin species can exist (PMID: 16226238).

## Steps
1. NADH + Dihydroxyacetone phosphate + Hydrogen Ion => NAD + Glycerol 3-phosphate; catalyst: Glycerol-3-phosphate dehydrogenase [NAD(+)], cytoplasmic (GPD1)
2. Anteisotridecanoyl-CoA + Glycerol 3-phosphate => Coenzyme A + LPA(a-13:0/0:0); catalyst: Glycerol-3-phosphate acyltransferase 1, mitochondrial (GPAM)
3. Anteisopentadecanoyl-CoA + LPA(a-13:0/0:0) => Coenzyme A + PA(a-13:0/a-15:0); catalyst: 1-acyl-sn-glycerol-3-phosphate acyltransferase epsilon (AGPAT5)
4. Cytidine triphosphate + PA(a-13:0/a-15:0) => CDP-DG(a-13:0/a-15:0) + Pyrophosphate; catalyst: Phosphatidate cytidylyltransferase 2 (CDS2); EC 2.7.7.41
5. CDP-DG(a-13:0/a-15:0) + Glycerol 3-phosphate => Cytidine monophosphate + PGP(a-13:0/a-15:0); catalyst: CDP-diacylglycerol--glycerol-3-phosphate 3-phosphatidyltransferase, mitochondrial (PGS1); EC 2.7.8.5
6. Water + PGP(a-13:0/a-15:0) => PG(a-13:0/a-15:0) + Phosphate; catalyst: Phosphatidylglycerophosphatase and protein-tyrosine phosphatase 1 (PTPMT1)
7. PG(a-13:0/a-15:0) + CDP-DG(a-15:0/i-15:0) => Cytidine monophosphate + CL(a-13:0/a-15:0/a-15:0/i-15:0); catalyst: Cardiolipin synthase (CRLS1)

## Linked pathways
Glycolysis via Dihydroxyacetone phosphate

## Proteins
Phosphatidate cytidylyltransferase 2 (CDS2, O95674); Cardiolipin synthase (CRLS1, Q9UJA2); CDP-diacylglycerol--glycerol-3-phosphate 3-phosphatidyltransferase, mitochondrial (PGS1, Q32NB8); Glycerol-3-phosphate acyltransferase 1, mitochondrial (GPAM, Q9HCL2); Glycerol-3-phosphate dehydrogenase [NAD(+)], cytoplasmic (GPD1, P21695); Phosphatidylglycerophosphatase and protein-tyrosine phosphatase 1 (PTPMT1, Q8WUK0); 1-acyl-sn-glycerol-3-phosphate acyltransferase epsilon (AGPAT5, Q9NUQ2)

## Metabolites
Anteisopentadecanoyl-CoA; Anteisotridecanoyl-CoA; CDP-DG(a-13:0/a-15:0); CDP-DG(a-15:0/i-15:0); CL(a-13:0/a-15:0/a-15:0/i-15:0); Coenzyme A; Cytidine monophosphate; Cytidine triphosphate; Dihydroxyacetone phosphate; Glycerol 3-phosphate; Hydrogen Ion; LPA(a-13:0/0:0); NAD; NADH; PA(a-13:0/a-15:0); PG(a-13:0/a-15:0); PGP(a-13:0/a-15:0); Phosphate; Pyrophosphate; Water

## References
PMID 16678169, PMID 21173190, PMID 22409430, PMID 18238778, PMID 16460752, PMID 24549054, PMID 7772607, PMID 14702039, PMID 17974005